# 2-Oxocarboxylic acid metabolism - Slackia heliotrinireducens
KEGG pathway shi01210
Organism: Slackia heliotrinireducens (Prokaryotes > Bacteria > Actinomycetota > Slackia)
The steps and any description are KEGG's general ones. This genome's genes are matched to them by orthology.
Class: Pathway map

## Citrate cycle, first carbon oxidation, oxaloacetate => 2-oxoglutarate (module M00010, complete in this genome)
(1) Oxaloacetate + Acetyl-CoA => Citrate. Citrate + CoA <=> Acetyl-CoA + H2O + Oxaloacetate (R00351, EC 2.3.3.1, 2.3.3.5). Catalysed by citrate synthase: Shel_28210.
(2) Citrate => Isocitrate. Citrate <=> cis-Aconitate + H2O (R01325, EC 4.2.1.3). Catalysed by aconitate hydratase: Shel_08420. Then: Isocitrate <=> cis-Aconitate + H2O (R01900, EC 4.2.1.3). Catalysed by aconitate hydratase: Shel_08420. Alternatively: Citrate <=> Isocitrate (R01324, EC 4.2.1.3). Catalysed by aconitate hydratase: Shel_08420.
(3) Isocitrate => 2-Oxoglutarate. Isocitrate + NADP+ <=> Oxalosuccinate + NADPH + H+ (R01899, EC 1.1.1.42). Catalysed by isocitrate dehydrogenase: Shel_06080. Then: Oxalosuccinate <=> 2-Oxoglutarate + CO2 (R00268, EC 1.1.1.42). Catalysed by isocitrate dehydrogenase: Shel_06080. Alternatively: Isocitrate + NADP+ <=> 2-Oxoglutarate + CO2 + NADPH + H+ (R00267, EC 1.1.1.42). Catalysed by isocitrate dehydrogenase: Shel_06080.

## Ornithine biosynthesis, glutamate => ornithine (module M00028, complete in this genome)
(1) L-Glutamate => N-Acetyl-L-glutamate. Acetyl-CoA + L-Glutamate <=> CoA + N-Acetyl-L-glutamate (R00259, EC 2.3.1.1). Catalysed by glutamate N-acetyltransferase / amino-acid N-acetyltransferase: Shel_22010; N-acetylglutamate synthase: Shel_16600.
(2) N-Acetyl-L-glutamate => N-Acetyl-L-glutamate 5-phosphate. ATP + N-Acetyl-L-glutamate <=> ADP + N-Acetyl-L-glutamate 5-phosphate (R02649, EC 2.7.2.8). Catalysed by acetylglutamate kinase: Shel_22020.
(3) N-Acetyl-L-glutamate 5-phosphate => N-Acetyl-L-glutamate 5-semialdehyde. N-Acetyl-L-glutamate 5-semialdehyde + Orthophosphate + NADP+ <=> N-Acetyl-L-glutamate 5-phosphate + NADPH + H+ (R03443, EC 1.2.1.38). Catalysed by N-acetyl-gamma-glutamyl-phosphate reductase: Shel_22000.
(4) N-Acetyl-L-glutamate 5-semialdehyde => N-Acetylornithine. N-Acetylornithine + 2-Oxoglutarate <=> N-Acetyl-L-glutamate 5-semialdehyde + L-Glutamate (R02283, EC 2.6.1.11). Catalysed by acetylornithine/N-succinyldiaminopimelate aminotransferase: Shel_22030.
(5) N-Acetylornithine => L-Ornithine. N-Acetylornithine + L-Glutamate <=> L-Ornithine + N-Acetyl-L-glutamate (R02282, EC 2.3.1.35). Catalysed by glutamate N-acetyltransferase / amino-acid N-acetyltransferase: Shel_22010.

## Pyruvate oxidation, pyruvate => acetyl-CoA (module M00307, complete in this genome)
(1) Pyruvate + Thiamin diphosphate => 2-(alpha-Hydroxyethyl)thiamine diphosphate. Pyruvate + Thiamin diphosphate <=> 2-(alpha-Hydroxyethyl)thiamine diphosphate + CO2 (R00014, EC 2.2.1.6). Catalysed by acetolactate synthase I/II/III large subunit: Shel_01970; acetolactate synthase I/III small subunit: Shel_01980.
(2) 2-(alpha-Hydroxyethyl)thiamine diphosphate + Enzyme N6-(lipoyl)lysine => [Dihydrolipoyllysine-residue acetyltransferase] S-acetyldihydrolipoyllysine + Thiamin diphosphate. Reaction R03270. No gene is listed for this step.
(3) [Dihydrolipoyllysine-residue acetyltransferase] S-acetyldihydrolipoyllysine => Acetyl-CoA + Enzyme N6-(dihydrolipoyl)lysine. Reaction R02569. No gene is listed for this step.
Alternative to steps 1-3: Pyruvate => Acetyl-CoA. Pyruvate + CoA + NAD+ <=> Acetyl-CoA + CO2 + NADH + H+ (R00209, EC 1.2.1.104). Catalysed by dihydrolipoyl dehydrogenase: Shel_13830. Alternatively: 2 Reduced ferredoxin + Acetyl-CoA + CO2 + 2 H+ <=> 2 Oxidized ferredoxin + Pyruvate + CoA (R01196, EC 1.2.7.1, 1.2.7.11). Catalysed by 2-oxoglutarate/2-oxoacid ferredoxin oxidoreductase subunit alpha: Shel_17590; 2-oxoglutarate/2-oxoacid ferredoxin oxidoreductase subunit beta: Shel_17600; pyruvate-ferredoxin/flavodoxin oxidoreductase: Shel_08510. Alternatively: Pyruvate + CoA + Oxidized flavodoxin <=> Acetyl-CoA + CO2 + Reduced flavodoxin (R10866, EC 1.2.8.1). Catalysed by pyruvate-ferredoxin/flavodoxin oxidoreductase: Shel_08510.
(4) Enzyme N6-(dihydrolipoyl)lysine => Enzyme N6-(lipoyl)lysine. Enzyme N6-(dihydrolipoyl)lysine + NAD+ <=> Enzyme N6-(lipoyl)lysine + NADH + H+ (R07618, EC 1.8.1.4). Catalysed by dihydrolipoyl dehydrogenase: Shel_13830.

## Further reactions
Pyruvate => (S)-2-Acetolactate. (S)-2-Acetolactate + CO2 <=> 2 Pyruvate (R00226, EC 2.2.1.6). Catalysed by acetolactate synthase I/II/III large subunit: Shel_01970; acetolactate synthase I/III small subunit: Shel_01980.
3-Methyl-2-oxobutanoic acid <=> L-Valine. L-Valine + 2-Oxoglutarate <=> 3-Methyl-2-oxobutanoic acid + L-Glutamate (R01214, EC 2.6.1.42). Catalysed by branched-chain amino acid aminotransferase: Shel_12950.
2-Oxobutanoate => (S)-2-Aceto-2-hydroxybutanoate. Pyruvate + 2-Oxobutanoate <=> (S)-2-Aceto-2-hydroxybutanoate + CO2 (R08648, EC 2.2.1.6). Catalysed by acetolactate synthase I/II/III large subunit: Shel_01970; acetolactate synthase I/III small subunit: Shel_01980.
(S)-3-Methyl-2-oxopentanoic acid <=> L-Isoleucine. L-Isoleucine + 2-Oxoglutarate <=> (S)-3-Methyl-2-oxopentanoic acid + L-Glutamate (R02199, EC 2.6.1.42). Catalysed by branched-chain amino acid aminotransferase: Shel_12950.
3-Methyl-2-oxobutanoic acid + Acetyl-CoA => alpha-Isopropylmalate. alpha-Isopropylmalate + CoA <=> Acetyl-CoA + 3-Methyl-2-oxobutanoic acid + H2O (R01213, EC 2.3.3.13). Catalysed by 2-isopropylmalate synthase: Shel_17160.
L-Aspartate => 4-Phospho-L-aspartate. ATP + L-Aspartate <=> ADP + 4-Phospho-L-aspartate (R00480, EC 2.7.2.4). Catalysed by aspartate kinase: Shel_16060.
4-Phospho-L-aspartate => L-Aspartate 4-semialdehyde. L-Aspartate 4-semialdehyde + Orthophosphate + NADP+ <=> 4-Phospho-L-aspartate + NADPH + H+ (R02291, EC 1.2.1.11). Catalysed by aspartate-semialdehyde dehydrogenase: Shel_16050.
2-Oxoglutarate <=> L-Glutamate. L-Alanine + 2-Oxoglutarate <=> Pyruvate + L-Glutamate (R00258, EC 2.6.1.2). Catalysed by alanine-synthesizing transaminase: Shel_16560.
Links 2-Oxoglutarate + L-Phenylalanine and L-Glutamate + Phenylpyruvate. L-Phenylalanine + 2-Oxoglutarate <=> Phenylpyruvate + L-Glutamate (R00694, EC 2.6.1.1). Catalysed by aspartate aminotransferase: Shel_01850, Shel_27170.
Links 2-Oxoglutarate + L-Tyrosine and L-Glutamate + 3-(4-Hydroxyphenyl)pyruvate. L-Tyrosine + 2-Oxoglutarate <=> 3-(4-Hydroxyphenyl)pyruvate + L-Glutamate (R00734, EC 2.6.1.1). Catalysed by aspartate aminotransferase: Shel_01850, Shel_27170.
2-Oxoglutarate => Succinyl-CoA. 2 Reduced ferredoxin + Succinyl-CoA + CO2 + 2 H+ <=> 2 Oxidized ferredoxin + 2-Oxoglutarate + CoA (R01197, EC 1.2.7.11, 1.2.7.3). Catalysed by 2-oxoglutarate/2-oxoacid ferredoxin oxidoreductase subunit alpha: Shel_17590; 2-oxoglutarate/2-oxoacid ferredoxin oxidoreductase subunit beta: Shel_17600; 2-oxoglutarate ferredoxin oxidoreductase subunit delta: Shel_17580; 2-oxoglutarate ferredoxin oxidoreductase subunit gamma: Shel_17610.
2-Oxoglutarate => Succinyl-CoA. 2-Oxoglutarate + CoA + NAD+ <=> Succinyl-CoA + CO2 + NADH + H+ (R08549, EC 1.2.1.105). Catalysed by dihydrolipoyl dehydrogenase: Shel_13830.
2-Oxoadipate => Glutaryl-CoA. 2-Oxoadipate + CoA + NAD+ <=> Glutaryl-CoA + CO2 + NADH + H+ (R01933, EC 1.2.1.-). Catalysed by dihydrolipoyl dehydrogenase: Shel_13830.
3-Methyl-2-oxobutanoic acid => 2-Methylpropanoyl-CoA. 3-Methyl-2-oxobutanoic acid + CoA + NAD+ <=> 2-Methylpropanoyl-CoA + CO2 + NADH + H+ (R01210, EC 1.2.1.25). Catalysed by dihydrolipoyl dehydrogenase: Shel_13830.
2-Oxobutanoate <=> (S)-2-Aminobutanoate. (S)-2-Aminobutanoate + 2-Oxoglutarate <=> 2-Oxobutanoate + L-Glutamate (R10991, EC 2.6.1.42). Catalysed by branched-chain amino acid aminotransferase: Shel_12950.
(S)-3-Methyl-2-oxopentanoic acid => (S)-2-Methylbutanoyl-CoA. (S)-3-Methyl-2-oxopentanoic acid + CoA + NAD+ <=> (S)-2-Methylbutanoyl-CoA + CO2 + NADH + H+ (R03171, EC 1.2.1.25). Catalysed by dihydrolipoyl dehydrogenase: Shel_13830.
Oxaloacetate <=> L-Aspartate. L-Aspartate + 2-Oxoglutarate <=> Oxaloacetate + L-Glutamate (R00355, EC 2.6.1.1). Catalysed by aspartate aminotransferase: Shel_01850, Shel_27170.
4-Methyl-2-oxopentanoate <=> L-Leucine. L-Leucine + 2-Oxoglutarate <=> 4-Methyl-2-oxopentanoate + L-Glutamate (R01090, EC 2.6.1.42). Catalysed by branched-chain amino acid aminotransferase: Shel_12950.
4-Methyl-2-oxopentanoate => 3-Methylbutanoyl-CoA. 4-Methyl-2-oxopentanoate + CoA + NAD+ <=> 3-Methylbutanoyl-CoA + CO2 + NADH + H+ (R01651, EC 1.2.1.25). Catalysed by dihydrolipoyl dehydrogenase: Shel_13830.
Links 2-Oxo-5-methylthiopentanoic acid and Homomethionine. 2-Oxo-5-methylthiopentanoic acid + L-Amino acid <=> Homomethionine + 2-Oxo acid (R08622, EC 2.6.1.-). Catalysed by branched-chain amino acid aminotransferase: Shel_12950.
Links 2-Oxo-6-methylthiohexanoic acid and Dihomomethionine. 2-Oxo-6-methylthiohexanoic acid + L-Amino acid <=> Dihomomethionine + 2-Oxo acid (R08626, EC 2.6.1.-). Catalysed by branched-chain amino acid aminotransferase: Shel_12950.

## Modules complete in this genome
Ornithine biosynthesis, glutamate => ornithine (M00028)
Citrate cycle, first carbon oxidation, oxaloacetate => 2-oxoglutarate (M00010)
Pyruvate oxidation, pyruvate => acetyl-CoA (M00307)
